iCN718 strain model 470.1864, a genome-scale metabolic model of Acinetobacter baumannii strain 470.1864: subsystems with one or two reactions

Pentose and glucuronate interconversions
1. UDPglucose 6-dehydrogenase (UDPGD), EC 1.1.1.22
   H2O + 2 NAD+ + UDPglucose <=> 3 H+ + 2 NADH + UDP-D-glucuronate  (cytosol)
   Genes: ABAYE3802

Galactose metabolism
1. UTP-glucose-1-phosphate uridylyltransferase (irreversible) (GALUi), EC 2.7.7.64, 2.7.7.9
   D-Glucose 1-phosphate + H+ + UTP C9H11N2O15P3 <=> Diphosphate + UDPglucose  (cytosol)
   Genes: ABAYE3803
2. UDPglucose 4-epimerase (UDPG4E), EC 5.1.3.2
   UDPglucose <=> UDPgalactose  (cytosol)
   Genes: ABAYE1562

Ascorbate and aldarate metabolism
1. Aldehyde dehydrogenase  D Glucuronolactone  NADH (ALDD32), EC 1.2.1.3
   D Glucurone C6H8O6 + 2 H2O + NAD+ <=> D-Glucarate + 3 H+ + NADH  (cytosol)
   Genes: ABAYE1028 or ABAYE1460 or ABAYE2333

Inositol metabolism
1. Methylmalonate-semialdehyde dehydrogenase (malonic semialdehyde) (MMSAD3), EC 1.2.1, 1.2.1.18, 1.2.1.27
   CoA + Malonate semialdehyde + NAD+ => Acetyl-CoA + CO2 + NADH  (cytosol)
   Genes: ABAYE1296 or ABAYE3768

Taurine and hypotaurine metabolism
1. Taurine dioxygenase (TAUDO), EC 1.14.11.17
   2-Oxoglutarate + O2 + Taurine C2H7NO3S => Aminoacetaldehyde + CO2 + H+ + Sulfite + Succinate  (cytosol)
   Genes: ABAYE2209

D-Glutamine and D-glutamate metabolism
1. GMNA
   D glutamine => D-Glutamate + Ammonium  (cytosol)
   Genes: ABAYE2188
2. Glutamate racemase (GLUR), EC 5.1.1.3
   D-Glutamate <=> L-Glutamate  (cytosol)
   Genes: ABAYE0082 or ABAYE3395

D-Alanine metabolism
1. Alanine racemase (ALAR), EC 5.1.1.1
   L-Alanine <=> D-Alanine  (cytosol)
   Genes: ABAYE1380 or ABAYE3773
2. D-alanine-D-alanine ligase (reversible) (ALAALAr), EC 6.3.2.4
   2 D-Alanine + ATP C10H12N5O13P3 => ADP C10H12N5O10P2 + D-Alanyl-D-alanine + H+ + Phosphate  (cytosol)
   Genes: ABAYE0150

Coenzymes and prosthetic groups
1. Folate reductase (FOLR2), EC 1.5.1.3
   7,8-Dihydrofolate + NADP+ => Folate + NADPH  (cytosol)
   Genes: ABAYE3315 or ABAYE3644

Biomass and maintenance functions
1. ATP maintenance requirement (ATPM), EC 3.6.1.15, 3.6.1.3, 3.6.1.5
   ATP C10H12N5O13P3 + H2O => ADP C10H12N5O10P2 + H+ + Phosphate  (cytosol)
2. BIOMASS__3
   46 ATP C10H12N5O13P3 + 0.03 Cav c + 0.02 Lipids c + 0.005 Lps c + 0.027 Peptido + 0.04 Phospholipid c + 0.6 protein + 0.19 RNA c => 46 ADP C10H12N5O10P2 + Biomass: total + 46 Phosphate  (cytosol)

IMAL transport
1. Maltose transport in via proton symport (MALTt2)
   H+ [extracellular space] + Maltose C12H22O11 [extracellular space] => H+ [cytosol] + Maltose C12H22O11 [cytosol]

FRU transport
1. D-fructose transport via PEP:Pyr PTS (FRUpts)
   D-Fructose [extracellular space] + Phosphoenolpyruvate [cytosol] => D-Fructose 1-phosphate [cytosol] + Pyruvate [cytosol]

GLC transport
1. D-glucose transport via ABC system (GLCabc), EC 3.6.3.17
   ATP C10H12N5O13P3 [cytosol] + D-Glucose [extracellular space] + H2O [cytosol] => ADP C10H12N5O10P2 [cytosol] + D-Glucose [cytosol] + H+ [cytosol] + Phosphate [cytosol]

GLUC transport
1. D gluconate transport via proton symport (GLCNt2ir)
   D Gluconate C6H11O7 [extracellular space] + H+ [extracellular space] => D Gluconate C6H11O7 [cytosol] + H+ [cytosol]

MLT transport
1. Maltose transport via ABC system (MALTabc), EC 3.6.3.19
   ATP C10H12N5O13P3 [cytosol] + H2O [cytosol] + Maltose C12H22O11 [extracellular space] => ADP C10H12N5O10P2 [cytosol] + H+ [cytosol] + Maltose C12H22O11 [cytosol] + Phosphate [cytosol]

MNT transport
1. Mannitol transport via PEP:Pyr PTS (MNLpts)
   D-Mannitol [extracellular space] + Phosphoenolpyruvate [cytosol] => D-Mannitol 1-phosphate [cytosol] + Pyruvate [cytosol]

NAGA transport
1. N-Acetyl-D-glucosamine transport via PEP:Pyr PTS (ACGApts)
   N-Acetyl-D-glucosamine [extracellular space] + Phosphoenolpyruvate [cytosol] => N-Acetyl-D-glucosamine 6-phosphate [cytosol] + Pyruvate [cytosol]

SUC transport
1. Sucrose transport in via ABC transport (SUCRabc)
   ATP C10H12N5O13P3 [cytosol] + H2O [cytosol] + Sucrose C12H22O11 [extracellular space] => ADP C10H12N5O10P2 [cytosol] + H+ [cytosol] + Phosphate [cytosol] + Sucrose C12H22O11 [cytosol]

TRE transport
1. Trehalose transport in via proton symporter (TREt2)
   H+ [extracellular space] + Trehalose [extracellular space] => H+ [cytosol] + Trehalose [cytosol]

2PG transport
1. D Glycerate 2 phosphate transport inout via proton symport (2PGt6)
   D-Glycerate 2-phosphate [extracellular space] + H+ [extracellular space] => D-Glycerate 2-phosphate [cytosol] + H+ [cytosol]

3PG transport
1. 3 Phospho D glycerate transport inout via proton symport (3PGt6)
   3-Phospho-D-glycerate [extracellular space] + H+ [extracellular space] => 3-Phospho-D-glycerate [cytosol] + H+ [cytosol]

AKG transport
1. 2 oxoglutarate reversible transport via symport (AKGt2r)
   2-Oxoglutarate [extracellular space] + H+ [extracellular space] => 2-Oxoglutarate [cytosol] + H+ [cytosol]
   Genes: ABAYE0815

CIT transport
1. Citrate reversible transport via symport (CITt2r)
   Citrate [extracellular space] + H+ [extracellular space] => Citrate [cytosol] + H+ [cytosol]

FORMATE transport
1. Formate transport via diffusion (FORt)
   Formate [extracellular space] => Formate [cytosol]

FUM transport
1. Fumarate transport via proton symport (2 H) (FUMt2_2)
   Fumarate [extracellular space] + 2 H+ [extracellular space] => Fumarate [cytosol] + 2 H+ [cytosol]
   Genes: ABAYE1360 or ABAYE1202
2. Succinate:fumarate antiporter (SUCFUMt)
   Fumarate [extracellular space] + Succinate [cytosol] => Fumarate [cytosol] + Succinate [extracellular space]

ICIT transport
1. Isocitrate transport inout via proton symport (ICITt2)
   H+ [extracellular space] + Isocitrate [extracellular space] => H+ [cytosol] + Isocitrate [cytosol]

MAL transport
1. Malate transport via proton symport (2 H) (MALt2_2)
   2 H+ [extracellular space] + L-Malate [extracellular space] => 2 H+ [cytosol] + L-Malate [cytosol]
   Genes: ABAYE1360 or ABAYE1202
2. SUCMALt
   L-Malate [cytosol] + Succinate [extracellular space] <=> L-Malate [extracellular space] + Succinate [cytosol]

SUCC transport
1. Succinate transport via ABC system (SUCCabc)
   ATP C10H12N5O13P3 [cytosol] + H2O [cytosol] + Succinate [extracellular space] => ADP C10H12N5O10P2 [cytosol] + H+ [cytosol] + Phosphate [cytosol] + Succinate [cytosol]

GLYCOLATE transport
1. Glycolate transport via diffusion (GLYCLTt)
   Glycolate C2H3O3 [extracellular space] => Glycolate C2H3O3 [cytosol]

NO3 transport
1. Nitrate transport, extracellular (NO3t)
   Nitrate [extracellular space] => Nitrate [cytosol]
   Genes: ABAYE1150 or ABAYE1725 or ABAYE1768 or ABAYE1785

PI transport
1. Phosphate transport in/out via three Na+ symporter (PIt7)
   3 Sodium [extracellular space] + Phosphate [extracellular space] => 3 Sodium [cytosol] + Phosphate [cytosol]
   Genes: ABAYE3171

SLF transport
1. Sulfate transport via ABC system (SULabc), EC 3.6.3.25
   ATP C10H12N5O13P3 [cytosol] + H2O [cytosol] + Sulfate [extracellular space] => ADP C10H12N5O10P2 [cytosol] + H+ [cytosol] + Phosphate [cytosol] + Sulfate [cytosol]
   Genes: ABAYE0928 and ABAYE0926 and ABAYE0930 and ABAYE0927

ARG transport
1. L arganine reversible transport via proton symport (ARGt2r)
   L-Arginine [extracellular space] + H+ [extracellular space] => L-Arginine [cytosol] + H+ [cytosol]
2. L-arginine transport via ABC system (ARGabc), EC 3.6.3.21
   L-Arginine [extracellular space] + ATP C10H12N5O13P3 [cytosol] + H2O [cytosol] => ADP C10H12N5O10P2 [cytosol] + L-Arginine [cytosol] + H+ [cytosol] + Phosphate [cytosol]

ASP transport
1. L-aspartate transport via ABC system (ASPabc), EC 3.6.3.21
   L-Aspartate [extracellular space] + ATP C10H12N5O13P3 [cytosol] + H2O [cytosol] => ADP C10H12N5O10P2 [cytosol] + L-Aspartate [cytosol] + H+ [cytosol] + Phosphate [cytosol]
   Genes: artP and ABAYE2160 and ABAYE2161 and ABAYE2159
2. L aspartate reversible transport via proton symport (ASPt2r)
   L-Aspartate [extracellular space] + H+ [extracellular space] => L-Aspartate [cytosol] + H+ [cytosol]
   Genes: ABAYE3346

CYS transport
1. L-cysteine transport via ABC system (CYSabc), EC 3.6.3.21
   ATP C10H12N5O13P3 [cytosol] + L-Cysteine [extracellular space] + H2O [cytosol] => ADP C10H12N5O10P2 [cytosol] + L-Cysteine [cytosol] + H+ [cytosol] + Phosphate [cytosol]
2. L cysteine reversible transport via proton symport (CYSt2r)
   L-Cysteine [extracellular space] + H+ [extracellular space] => L-Cysteine [cytosol] + H+ [cytosol]

DALA transport
1. D-alanine transport via proton symport (DALAt2r)
   D-Alanine [extracellular space] + H+ [extracellular space] => D-Alanine [cytosol] + H+ [cytosol]

DGLU transport
1. D glutamate transport in via proton symport (GLU_Dt2)
   D-Glutamate [extracellular space] + H+ [extracellular space] => D-Glutamate [cytosol] + H+ [cytosol]

HIS transport
1. L-histidine transport via ABC system (HISabc), EC 3.6.3.21
   ATP C10H12N5O13P3 [cytosol] + H2O [cytosol] + L-Histidine [extracellular space] => ADP C10H12N5O10P2 [cytosol] + H+ [cytosol] + L-Histidine [cytosol] + Phosphate [cytosol]
   Genes: ABAYE1177 or ABAYE1180 or ABAYE1179 or ABAYE1178
2. L histidine reversible transport via proton symport (HISt2r)
   H+ [extracellular space] + L-Histidine [extracellular space] => H+ [cytosol] + L-Histidine [cytosol]

ILE transport
1. L-isoleucine transport via ABC system (ILEabc)
   ATP C10H12N5O13P3 [cytosol] + H2O [cytosol] + L-Isoleucine [extracellular space] => ADP C10H12N5O10P2 [cytosol] + H+ [cytosol] + L-Isoleucine [cytosol] + Phosphate [cytosol]
2. L isoleucine reversible transport via proton symport (ILEt2r)
   H+ [extracellular space] + L-Isoleucine [extracellular space] => H+ [cytosol] + L-Isoleucine [cytosol]
   Genes: ABAYE1619

LEU transport
1. L-leucine transport via ABC system (LEUabc)
   ATP C10H12N5O13P3 [cytosol] + H2O [cytosol] + L-Leucine [extracellular space] => ADP C10H12N5O10P2 [cytosol] + H+ [cytosol] + L-Leucine [cytosol] + Phosphate [cytosol]
2. L leucine reversible transport via proton symport (LEUt2r)
   H+ [extracellular space] + L-Leucine [extracellular space] => H+ [cytosol] + L-Leucine [cytosol]
   Genes: ABAYE1619

LYS transport
1. L-lysine transport via ABC system (LYSabc), EC 3.6.3.21
   ATP C10H12N5O13P3 [cytosol] + H2O [cytosol] + L-Lysine [extracellular space] => ADP C10H12N5O10P2 [cytosol] + H+ [cytosol] + L-Lysine [cytosol] + Phosphate [cytosol]
   Genes: ABAYE2253
2. L lysine transport out via proton antiport reversible (LYSt3r)
   H+ [extracellular space] + L-Lysine [cytosol] <=> H+ [cytosol] + L-Lysine [extracellular space]
   Genes: ABAYE0237 or ABAYE2263 or ABAYE2673 or ABAYE1306

MET transport
1. L-methionine transport via ABC system (METabc)
   ATP C10H12N5O13P3 [cytosol] + H2O [cytosol] + L-Methionine [extracellular space] => ADP C10H12N5O10P2 [cytosol] + H+ [cytosol] + L-Methionine [cytosol] + Phosphate [cytosol]
   Genes: (ABAYE1365 or ABAYE2168 or ABAYE2167) and (ABAYE2170 or ABAYE1363)
2. L methionine reversible transport via proton symport (METt2r)
   H+ [extracellular space] + L-Methionine [extracellular space] => H+ [cytosol] + L-Methionine [cytosol]

PHE transport
1. L phenylalanine reversible transport via proton symport (PHEt2r)
   H+ [extracellular space] + L-Phenylalanine [extracellular space] => H+ [cytosol] + L-Phenylalanine [cytosol]
   Genes: ABAYE1600 and (ABAYE1031 or ABAYE0069 or ABAYE0720)
2. L-phenylalanine transport via diffusion (extracellular to cytosol) (PHEtec)
   L-Phenylalanine [extracellular space] => L-Phenylalanine [cytosol]

SER transport
1. L-serine transport via ABC system (SERabc)
   ATP C10H12N5O13P3 [cytosol] + H2O [cytosol] + L-Serine [extracellular space] => ADP C10H12N5O10P2 [cytosol] + H+ [cytosol] + Phosphate [cytosol] + L-Serine [cytosol]
2. L serine reversible transport via proton symport (SERt2r)
   H+ [extracellular space] + L-Serine [extracellular space] => H+ [cytosol] + L-Serine [cytosol]

THR transport
1. L-threonine transport via ABC system (THRabc)
   ATP C10H12N5O13P3 [cytosol] + H2O [cytosol] + L-Threonine [extracellular space] => ADP C10H12N5O10P2 [cytosol] + H+ [cytosol] + Phosphate [cytosol] + L-Threonine [cytosol]
2. L threonine reversible transport via proton symport (THRt2r)
   H+ [extracellular space] + L-Threonine [extracellular space] => H+ [cytosol] + L-Threonine [cytosol]

TRP transport
1. L tryptophan reversible transport via proton symport (TRPt2r)
   H+ [extracellular space] + L-Tryptophan [extracellular space] => H+ [cytosol] + L-Tryptophan [cytosol]
   Genes: ABAYE1031 or ABAYE0069 or ABAYE0720

TYR transport
1. L tyrosine reversible transport via proton symport (TYRt2r)
   H+ [extracellular space] + L-Tyrosine [extracellular space] => H+ [cytosol] + L-Tyrosine [cytosol]
   Genes: ABAYE1031 or ABAYE0069 or ABAYE0720
2. L-tyrosine transport (TYRt)
   L-Tyrosine [extracellular space] => L-Tyrosine [cytosol]

VAL transport
1. L-valine transport via ABC system (VALabc)
   ATP C10H12N5O13P3 [cytosol] + H2O [cytosol] + L-Valine [extracellular space] => ADP C10H12N5O10P2 [cytosol] + H+ [cytosol] + Phosphate [cytosol] + L-Valine [cytosol]
2. L valine reversible transport via proton symport (VALt2r)
   H+ [extracellular space] + L-Valine [extracellular space] => H+ [cytosol] + L-Valine [cytosol]
   Genes: ABAYE1619

DSER transport
1. D-serine transport via proton symport (DSERt2)
   H+ [extracellular space] + D-Serine [extracellular space] => H+ [cytosol] + D-Serine [cytosol]

ORN transport
1. Ornithine transport via ABC system (ORNabc), EC 3.6.3.21
   ATP C10H12N5O13P3 [cytosol] + H2O [cytosol] + Ornithine [extracellular space] => ADP C10H12N5O10P2 [cytosol] + H+ [cytosol] + Ornithine [cytosol] + Phosphate [cytosol]
   Genes: ABAYE2253

PTRC transport
1. Putrescine transport via ABC system (PTRCabc), EC 3.6.3.31
   ATP C10H12N5O13P3 [cytosol] + H2O [cytosol] + Putrescine [extracellular space] => ADP C10H12N5O10P2 [cytosol] + H+ [cytosol] + Phosphate [cytosol] + Putrescine [cytosol]

SPRMD transport
1. Spermidine transport via ABC system (SPMDabc), EC 3.6.3.31
   ATP C10H12N5O13P3 [cytosol] + H2O [cytosol] + Spermidine [extracellular space] => ADP C10H12N5O10P2 [cytosol] + H+ [cytosol] + Phosphate [cytosol] + Spermidine [cytosol]

UREA transport
1. Urea transport via facilitate diffusion (UREAt)
   Urea CH4N2O [extracellular space] => Urea CH4N2O [cytosol]

CHOLINE transport
1. Choline transport via proton symport (CHLt2)
   Choline C5H14NO [extracellular space] + H+ [extracellular space] => Choline C5H14NO [cytosol] + H+ [cytosol]
   Genes: ABAYE2963 or ABAYE0190

ADN transport
1. Adenosine transport in via proton symport (ADNt2)
   Adenosine [extracellular space] + H+ [extracellular space] => Adenosine [cytosol] + H+ [cytosol]

CYTD transport
1. Cytidine transport in via proton symport (CYTDt2)
   Cytidine [extracellular space] + H+ [extracellular space] => Cytidine [cytosol] + H+ [cytosol]

DA transport
1. Deoxyadenosine transport in via proton symport (DADNt2)
   Deoxyadenosine [extracellular space] + H+ [extracellular space] => Deoxyadenosine [cytosol] + H+ [cytosol]

DC transport
1. Deoxycytidine transport in via proton symport (DCYTt2)
   Deoxycytidine [extracellular space] + H+ [extracellular space] => Deoxycytidine [cytosol] + H+ [cytosol]

DG transport
1. Deoxyguanosine transport in via proton symport (DGSNt2)
   Deoxyguanosine [extracellular space] + H+ [extracellular space] => Deoxyguanosine [cytosol] + H+ [cytosol]

DT transport
1. Thymidine transport in via proton symport (THMDt2)
   H+ [extracellular space] + Thymidine C10H14N2O5 [extracellular space] => H+ [cytosol] + Thymidine C10H14N2O5 [cytosol]

DU transport
1. Deoxyuridine transport in via proton symport (DURIt2)
   Deoxyuridine [extracellular space] + H+ [extracellular space] => Deoxyuridine [cytosol] + H+ [cytosol]

GSN transport
1. Guanosine transport in via proton symport (GSNt2)
   Guanosine [extracellular space] + H+ [extracellular space] => Guanosine [cytosol] + H+ [cytosol]

URI transport
1. Uridine transport in via proton symport (URIt2)
   H+ [extracellular space] + Uridine [extracellular space] => H+ [cytosol] + Uridine [cytosol]

CT transport
1. Cytosine transport in via proton symport (CSNt2)
   Cytosine [extracellular space] + H+ [extracellular space] => Cytosine [cytosol] + H+ [cytosol]
   Genes: ABAYE2331 or ABAYE2145

XAN transport
1. Xanthine transport in via proton symport (XANt2)
   H+ [extracellular space] + Xanthine [extracellular space] => H+ [cytosol] + Xanthine [cytosol]
   Genes: ABAYE0645

URA transport
1. Uracil transport in via proton symport (URAt2)
   H+ [extracellular space] + Uracil [extracellular space] => H+ [cytosol] + Uracil [cytosol]
   Genes: ABAYE0027 or (ABAYE2331 or ABAYE2145)

TR transport
1. Taurine transport via ABC system (TAURabc), EC 3.6.3.36
   ATP C10H12N5O13P3 [cytosol] + H2O [cytosol] + Taurine C2H7NO3S [extracellular space] => ADP C10H12N5O10P2 [cytosol] + H+ [cytosol] + Phosphate [cytosol] + Taurine C2H7NO3S [cytosol]
   Genes: tauB or ABAYE2210 or ABAYE2212 or ((ABAYE3841 or ABAYE3840) and ABAYE3843 and ssuB)

ETHA transport
1. Ethanolamine transport inout via proton symport (ETHAt6)
   Ethanolamine [extracellular space] + H+ [extracellular space] => Ethanolamine [cytosol] + H+ [cytosol]

BETAINE transport
1. Glycine betaine transport via ABC system (GLYBabc)
   ATP C10H12N5O13P3 [cytosol] + Glycine betaine [extracellular space] + H2O [cytosol] => ADP C10H12N5O10P2 [cytosol] + Glycine betaine [cytosol] + H+ [cytosol] + Phosphate [cytosol]
   Genes: ABAYE3090

BZ transport
1. Benzoate transport (diffusion) (BZt)
   Benzoate [extracellular space] => Benzoate [cytosol]

Cyanoamino acid metabolism
1. GGGTPP1
   N-Carbamoyl-beta-alanine + L-Glutamate + H+ => Gamma-Glutamyl-beta-cyanoalanine  (cytosol)
   Genes: ABAYE2905
2. GGGTPP2
   3-Aminopropiononitrile + L-Glutamate + H+ => Gamma-Glutamyl-beta-aminopropiononitrile  (cytosol)
   Genes: ABAYE2905

Glycolysis/Gluconeogensis/Butanoate metabolism
1. Acetolactate synthase (step 1) (ACLSa)
   H+ + Pyruvate + Thiamine diphosphate => 2-(alpha-Hydroxyethyl)thiamine diphosphate + CO2  (cytosol)

Fatty acid biosynthesis             (nonanoic acid; c9:0)
1. NONACP
   3 Malonyl-[acyl-carrier protein] + 6 NADPH + Propanoyl-ACP => 3 Acyl carrier protein + 3 CO2 + 6 NADP+ + Nonanoyl-ACP  (cytosol)
   Genes: ABAYE1514 or ABAYE1706 or ABAYE2246 or (ABAYE2992 and ABAYE3250 and ABAYE2951 and ABAYE2562 and ABAYE1586)

Fatty acid biosynthesis             (decanoic acid; c10:0)
1. DECACP
   Acetyl-ACP + 4 Malonyl-[acyl-carrier protein] + 8 NADPH => 4 Acyl carrier protein + 4 CO2 + Decanoyl acyl carrier protein + 8 NADP+  (cytosol)
   Genes: ABAYE1514 or ABAYE1706 or ABAYE2246 or (ABAYE2992 and ABAYE3250 and ABAYE2951 and ABAYE2562 and ABAYE1586)

Fatty acid biosynthesis         (undecanoic acid; c11:0)
1. UNDACP
   4 Malonyl-[acyl-carrier protein] + 8 NADPH + Propanoyl-ACP => 4 Acyl carrier protein + 4 CO2 + 8 NADP+ + Undecanoyl-ACP  (cytosol)
   Genes: ABAYE1514 or ABAYE1706 or ABAYE2246 or (ABAYE2992 and ABAYE3250 and ABAYE2951 and ABAYE2562 and ABAYE1586)

Fatty acid biosynthesis         (dodecanoic acid; c12:0)
1. DODECACP
   Acetyl-ACP + 5 Malonyl-[acyl-carrier protein] + 10 NADPH => 5 Acyl carrier protein + 5 CO2 + Dodecanoyl-ACP + 10 NADP+  (cytosol)
   Genes: ABAYE1514 or ABAYE1706 or ABAYE2246 or (ABAYE2992 and ABAYE3250 and ABAYE2951 and ABAYE2562 and ABAYE1586)

Fatty acid biosynthesis           (tridecanoic acid; c13:0)
1. TRIACP
   5 Malonyl-[acyl-carrier protein] + 10 NADPH + Propanoyl-ACP => 5 Acyl carrier protein + 5 CO2 + 10 NADP+ + Tridecanoyl-ACP  (cytosol)
   Genes: ABAYE1514 or ABAYE1706 or ABAYE2246 or (ABAYE2992 and ABAYE3250 and ABAYE2951 and ABAYE2562 and ABAYE1586)

Fatty acid biosynthesis       (tetradecanoic acid; c14:0)
1. TETACP
   Acetyl-ACP + 6 Malonyl-[acyl-carrier protein] + 12 NADPH => 6 Acyl carrier protein + 6 CO2 + 12 NADP+ + Tetradecanoyl-ACP  (cytosol)
   Genes: ABAYE1514 or ABAYE1706 or ABAYE2246 or (ABAYE2992 and ABAYE3250 and ABAYE2951 and ABAYE2562 and ABAYE1586)

Fatty acid biosynthesis     (pentadecanoic acid; c15:0)
1. PENACP
   6 Malonyl-[acyl-carrier protein] + 12 NADPH + Propanoyl-ACP => 6 Acyl carrier protein + 6 CO2 + 12 NADP+ + Pentadecanoyl-ACP  (cytosol)
   Genes: ABAYE1514 or ABAYE1706 or ABAYE2246 or (ABAYE2992 and ABAYE3250 and ABAYE2951 and ABAYE2562 and ABAYE1586)

Fatty acid biosynthesis     (pentadecenoic acid; c15:1)
1. PENEACP
   6 Malonyl-[acyl-carrier protein] + 11 NADPH + Propanoyl-ACP => 6 Acyl carrier protein + 6 CO2 + 11 NADP+ + Pentadecenoyl-ACP  (cytosol)
   Genes: ABAYE1514 or ABAYE1706 or ABAYE2246 or (ABAYE2992 and ABAYE3250 and ABAYE2951 and ABAYE2562 and ABAYE1586)

Fatty acid biosynthesis      (hexadecanoic acid; c16:0)
1. HEXACP
   Acetyl-ACP + 7 Malonyl-[acyl-carrier protein] + 14 NADPH => 7 Acyl carrier protein + 7 CO2 + Hexanoyl acyl carrier protein + 14 NADP+  (cytosol)
   Genes: ABAYE1514 or ABAYE1706 or ABAYE2246 or (ABAYE2992 and ABAYE3250 and ABAYE2951 and ABAYE2562 and ABAYE1586)

Fatty acid biosynthesis      (hexadecenoic acid; c16:1)
1. HEXEACP
   Acetyl-ACP + 7 Malonyl-[acyl-carrier protein] + 13 NADPH => 7 Acyl carrier protein + 7 CO2 + Hexadecenoyl-ACP + 13 NADP+  (cytosol)
   Genes: ABAYE1514 or ABAYE1706 or ABAYE2246 or (ABAYE2992 and ABAYE3250 and ABAYE2951 and ABAYE2562 and ABAYE1586)

Fatty acid biosynthesis     (heptadecanoic acid; c17:0)
1. HEPACP
   7 Malonyl-[acyl-carrier protein] + 14 NADPH + Propanoyl-ACP => 7 Acyl carrier protein + 7 CO2 + Heptadecanoyl-ACP + 14 NADP+  (cytosol)
   Genes: ABAYE1514 or ABAYE1706 or ABAYE2246 or (ABAYE2992 and ABAYE3250 and ABAYE2951 and ABAYE2562 and ABAYE1586)

Fatty acid biosynthesis     (heptadecenoic acid; c17:1)
1. HEPEACP
   7 Malonyl-[acyl-carrier protein] + 13 NADPH + Propanoyl-ACP => 7 Acyl carrier protein + 7 CO2 + Heptadecenoyl-ACP + 13 NADP+  (cytosol)
   Genes: ABAYE1514 or ABAYE1706 or ABAYE2246 or (ABAYE2992 and ABAYE3250 and ABAYE2951 and ABAYE2562 and ABAYE1586)

Fatty acid biosynthesis      (octadecanoic acid; c18:0)
1. OCTACP
   Acetyl-ACP + 8 Malonyl-[acyl-carrier protein] + 16 NADPH => 8 Acyl carrier protein + 8 CO2 + 16 NADP+ + Octanoyl acyl carrier protein  (cytosol)
   Genes: ABAYE1514 or ABAYE1706 or ABAYE2246 or (ABAYE2992 and ABAYE3250 and ABAYE2951 and ABAYE2562 and ABAYE1586)

Fatty acid biosynthesis      (octadecenoic acid; c18:1)
1. OCTEACP
   Acetyl-ACP + 8 Malonyl-[acyl-carrier protein] + 15 NADPH => 8 Acyl carrier protein + 8 CO2 + 15 NADP+ + Octadecenoyl-ACP  (cytosol)
   Genes: ABAYE1514 or ABAYE1706 or ABAYE2246 or (ABAYE2992 and ABAYE3250 and ABAYE2951 and ABAYE2562 and ABAYE1586)

Fatty acid biosynthesis     (nonadecanoic acid; c19:0)
1. NONAACP
   8 Malonyl-[acyl-carrier protein] + 16 NADPH + Propanoyl-ACP => 8 Acyl carrier protein + 8 CO2 + 16 NADP+ + Nonadecanoyl-ACP  (cytosol)
   Genes: ABAYE1514 or ABAYE1706 or ABAYE2246 or (ABAYE2992 and ABAYE3250 and ABAYE2951 and ABAYE2562 and ABAYE1586)

Fatty acid biosynthesis     (nonadecenoic acid; c19:1)
1. NONEACP
   8 Malonyl-[acyl-carrier protein] + 15 NADPH + Propanoyl-ACP => 8 Acyl carrier protein + 8 CO2 + 15 NADP+ + Nonadecenoyl-ACP  (cytosol)
   Genes: ABAYE1514 or ABAYE1706 or ABAYE2246 or (ABAYE2992 and ABAYE3250 and ABAYE2951 and ABAYE2562 and ABAYE1586)

Fatty acid biosynthesis          (eicosanoic acid; c20:0)
1. EICACP
   Acetyl-ACP + 9 Malonyl-[acyl-carrier protein] + 18 NADPH => 9 Acyl carrier protein + 9 CO2 + Eicosanoyl-ACP + 18 NADP+  (cytosol)
   Genes: ABAYE1514 or ABAYE1706 or ABAYE2246 or (ABAYE2992 and ABAYE3250 and ABAYE2951 and ABAYE2562 and ABAYE1586)

Fatty acid metabolism           (decanoic acid; c10:0)
1. DECACID
   ATP C10H12N5O13P3 + 5 CoA + Decanoic acid + 4 FAD + 4 NAD+ => 5 Acetyl-CoA + AMP C10H12N5O7P + 4 FADH2 + 4 NADH + Diphosphate  (cytosol)
   Genes: ABAYE3678 and ABAYE1145 and (ABAYE0436 or ABAYE1204) and (ABAYE1411 or ABAYE2460 or ABAYE3470) and (ABAYE0482 or ABAYE0915 or ABAYE2065 or ABAYE2290 or ABAYE2304 or ABAYE2311 or ABAYE2369 or ABAYE2370 or ABAYE3186 or ABAYE3470 or ABAYE3763 or ABAYE3764) and ABAYE3097 and ABAYE3471

Fatty acid metabolism           (dodecanoic acid; c12:0)
1. DODECACID
   ATP C10H12N5O13P3 + 6 CoA + Dodecanoic acid + 5 FAD + 5 NAD+ => 6 Acetyl-CoA + AMP C10H12N5O7P + 5 FADH2 + 5 NADH + Diphosphate  (cytosol)
   Genes: ABAYE3678 and ABAYE1145 and (ABAYE0436 or ABAYE1204) and (ABAYE1411 or ABAYE2460 or ABAYE3470) and (ABAYE0482 or ABAYE0915 or ABAYE2065 or ABAYE2290 or ABAYE2304 or ABAYE2311 or ABAYE2369 or ABAYE2370 or ABAYE3186 or ABAYE3470 or ABAYE3763 or ABAYE3764) and ABAYE3097 and ABAYE3471

Fatty acid metabolism        (tetradecanoic acid; c14:0)
1. TETDECACID
   ATP C10H12N5O13P3 + 7 CoA + 6 FAD + 6 NAD+ + Tetradecanoic acid => 7 Acetyl-CoA + AMP C10H12N5O7P + 6 FADH2 + 6 NADH + Diphosphate  (cytosol)
   Genes: ABAYE3678 and ABAYE1145 and (ABAYE0436 or ABAYE1204) and (ABAYE1411 or ABAYE2460 or ABAYE3470) and (ABAYE0482 or ABAYE0915 or ABAYE2065 or ABAYE2290 or ABAYE2304 or ABAYE2311 or ABAYE2369 or ABAYE2370 or ABAYE3186 or ABAYE3470 or ABAYE3763 or ABAYE3764) and ABAYE3097 and ABAYE3471

Fatty acid metabolism      (pentadecanoic acid; c15:0)
1. PENDECACID
   ATP C10H12N5O13P3 + 7 CoA + 6 FAD + 6 NAD+ + Pentadecanoic acid => 6 Acetyl-CoA + AMP C10H12N5O7P + 6 FADH2 + 6 NADH + Propanoyl-CoA + Diphosphate  (cytosol)
   Genes: ABAYE3678 and ABAYE1145 and (ABAYE0436 or ABAYE1204) and (ABAYE1411 or ABAYE2460 or ABAYE3470) and (ABAYE0482 or ABAYE0915 or ABAYE2065 or ABAYE2290 or ABAYE2304 or ABAYE2311 or ABAYE2369 or ABAYE2370 or ABAYE3186 or ABAYE3470 or ABAYE3763 or ABAYE3764) and ABAYE3097 and ABAYE3471

Fatty acid metabolism       (hexadecanoic acid; c16:0)
1. HEXDECACID
   ATP C10H12N5O13P3 + 8 CoA + 7 FAD + Hexadecanoic acid + 7 NAD+ => 8 Acetyl-CoA + AMP C10H12N5O7P + 7 FADH2 + 7 NADH + Diphosphate  (cytosol)
   Genes: ABAYE3678 and ABAYE1145 and (ABAYE0436 or ABAYE1204) and (ABAYE1411 or ABAYE2460 or ABAYE3470) and (ABAYE0482 or ABAYE0915 or ABAYE2065 or ABAYE2290 or ABAYE2304 or ABAYE2311 or ABAYE2369 or ABAYE2370 or ABAYE3186 or ABAYE3470 or ABAYE3763 or ABAYE3764) and ABAYE3097 and ABAYE3471

Fatty acid metabolism       (hexadecenoic acid; c16:1)
1. HEXEDECACID
   ATP C10H12N5O13P3 + 8 CoA + 7 FAD + Hexadecenoic acid + 7 NAD+ => 8 Acetyl-CoA + AMP C10H12N5O7P + 7 FADH2 + 7 NADH + Diphosphate  (cytosol)
   Genes: ABAYE3678 and ABAYE1145 and (ABAYE0436 or ABAYE1204) and (ABAYE1411 or ABAYE2460 or ABAYE3470) and (ABAYE0482 or ABAYE0915 or ABAYE2065 or ABAYE2290 or ABAYE2304 or ABAYE2311 or ABAYE2369 or ABAYE2370 or ABAYE3186 or ABAYE3470 or ABAYE3763 or ABAYE3764) and ABAYE3097 and ABAYE3471

Fatty acid metabolism       (heptadecanoic acid; c17:0)
1. HEPDECACID
   ATP C10H12N5O13P3 + 8 CoA + 7 FAD + Heptadecanoic acid + 7 NAD+ => 7 Acetyl-CoA + AMP C10H12N5O7P + 7 FADH2 + 7 NADH + Propanoyl-CoA + Diphosphate  (cytosol)
   Genes: ABAYE3678 and ABAYE1145 and (ABAYE0436 or ABAYE1204) and (ABAYE1411 or ABAYE2460 or ABAYE3470) and (ABAYE0482 or ABAYE0915 or ABAYE2065 or ABAYE2290 or ABAYE2304 or ABAYE2311 or ABAYE2369 or ABAYE2370 or ABAYE3186 or ABAYE3470 or ABAYE3763 or ABAYE3764) and ABAYE3097 and ABAYE3471

Fatty acid metabolism       (heptadecenoic acid; c17:1)
1. HEPEDECACID
   ATP C10H12N5O13P3 + 8 CoA + 7 FAD + Heptadecenoic acid + 7 NAD+ => 7 Acetyl-CoA + AMP C10H12N5O7P + 7 FADH2 + 7 NADH + Propanoyl-CoA + Diphosphate  (cytosol)
   Genes: ABAYE3678 and ABAYE1145 and (ABAYE0436 or ABAYE1204) and (ABAYE1411 or ABAYE2460 or ABAYE3470) and (ABAYE0482 or ABAYE0915 or ABAYE2065 or ABAYE2290 or ABAYE2304 or ABAYE2311 or ABAYE2369 or ABAYE2370 or ABAYE3186 or ABAYE3470 or ABAYE3763 or ABAYE3764) and ABAYE3097 and ABAYE3471

Fatty acid metabolism        (octadecanoic acid; c18:0)
1. OCTDECACID
   ATP C10H12N5O13P3 + 9 CoA + 8 FAD + 8 NAD+ + Octadecanoic acid => 9 Acetyl-CoA + AMP C10H12N5O7P + 8 FADH2 + 8 NADH + Diphosphate  (cytosol)
   Genes: ABAYE3678 and ABAYE1145 and (ABAYE0436 or ABAYE1204) and (ABAYE1411 or ABAYE2460 or ABAYE3470) and (ABAYE0482 or ABAYE0915 or ABAYE2065 or ABAYE2290 or ABAYE2304 or ABAYE2311 or ABAYE2369 or ABAYE2370 or ABAYE3186 or ABAYE3470 or ABAYE3763 or ABAYE3764) and ABAYE3097 and ABAYE3471

Fatty acid metabolism        (octadecenoic acid; c18:1)
1. OCTEDECACID
   ATP C10H12N5O13P3 + 9 CoA + 8 FAD + 8 NAD+ + Octadecenoic acid => 9 Acetyl-CoA + AMP C10H12N5O7P + 8 FADH2 + 8 NADH + Diphosphate  (cytosol)
   Genes: ABAYE3678 and ABAYE1145 and (ABAYE0436 or ABAYE1204) and (ABAYE1411 or ABAYE2460 or ABAYE3470) and (ABAYE0482 or ABAYE0915 or ABAYE2065 or ABAYE2290 or ABAYE2304 or ABAYE2311 or ABAYE2369 or ABAYE2370 or ABAYE3186 or ABAYE3470 or ABAYE3763 or ABAYE3764) and ABAYE3097 and ABAYE3471

Transport, Extracellular
1. Ammonia reversible transport (NH4t)
   Ammonium [extracellular space] <=> Ammonium [cytosol]
   Genes: ABAYE0735 or ABAYE3548
2. H2O transport via diffusion (H2Ot)
   H2O [extracellular space] <=> H2O [cytosol]